Biosynthesis of cofactors - Microcystis viridis (part 1 of 2)
KEGG pathway mvz01240
Organism: Microcystis viridis (Prokaryotes > Bacteria > Cyanobacteriota > Microcystis)
Derived from the reference map by orthology, which does not show that the pathway is active here.
Class: Pathway map

Heme biosynthesis, plants and bacteria, glutamate => heme (module M00121, complete in this genome):
1. L-Glutamate => L-Glutamyl-tRNA(Glu). tRNA(Glu) + L-Glutamate + ATP <=> L-Glutamyl-tRNA(Glu) + Diphosphate + AMP (R05578, EC 6.1.1.17). Catalysed by glutamyl-tRNA synthetase: gltX (myaer102_25410).
2. L-Glutamyl-tRNA(Glu) => (S)-4-Amino-5-oxopentanoate. L-Glutamyl-tRNA(Glu) + NADPH + H+ <=> (S)-4-Amino-5-oxopentanoate + tRNA(Glu) + NADP+ (R04109, EC 1.2.1.70). Catalysed by glutamyl-tRNA reductase: hemA (myaer102_05960).
3. (S)-4-Amino-5-oxopentanoate => 5-Aminolevulinate. 5-Aminolevulinate <=> (S)-4-Amino-5-oxopentanoate (R02272, EC 5.4.3.8). Catalysed by glutamate-1-semialdehyde 2,1-aminomutase: hemL (myaer102_13450).
4. 5-Aminolevulinate => Porphobilinogen. 2 5-Aminolevulinate <=> Porphobilinogen + 2 H2O (R00036, EC 4.2.1.24). Catalysed by porphobilinogen synthase: hemB_1 (myaer102_14570), hemB_2 (myaer102_55480).
5. Porphobilinogen => Hydroxymethylbilane. 4 Porphobilinogen + H2O <=> Hydroxymethylbilane + 4 Ammonia (R00084, EC 2.5.1.61). Catalysed by hydroxymethylbilane synthase: hemC (myaer102_17060).
6. Hydroxymethylbilane => Uroporphyrinogen III. Hydroxymethylbilane <=> Uroporphyrinogen III + H2O (R03165, EC 4.2.1.75). Catalysed by uroporphyrinogen III methyltransferase / synthase: cobA (myaer102_27730).
7. Uroporphyrinogen III => Coproporphyrinogen III. Uroporphyrinogen III <=> Coproporphyrinogen III + 4 CO2 (R03197, EC 4.1.1.37). Catalysed by uroporphyrinogen decarboxylase: hemE (myaer102_06770).
8. Coproporphyrinogen III => Protoporphyrinogen IX. Coproporphyrinogen III + Oxygen <=> Protoporphyrinogen IX + 2 CO2 + 2 H2O (R03220, EC 1.3.3.3). Catalysed by coproporphyrinogen III oxidase: hemF (myaer102_41310).
9. Protoporphyrinogen IX => Protoporphyrin. Protoporphyrinogen IX + 3 Acceptor <=> Protoporphyrin + 3 Reduced acceptor (R12605, EC 1.3.99.-). Catalysed by protoporphyrinogen IX oxidase: myaer102_00270.
10. Protoporphyrin => Heme. Protoporphyrin + Fe2+ <=> Heme + 2 H+ (R00310, EC 4.98.1.1). Catalysed by protoporphyrin/coproporphyrin ferrochelatase: hemH_1 (myaer102_09660), hemH_2 (myaer102_43970).

Tocopherol/tocotorienol biosynthesis, homogentisate + phytyl/geranylgeranyl-PP => tocopherol/tocotorienol (module M00112, complete in this genome):
1. Phytyl diphosphate + Homogentisate => 2-Methyl-6-phytylquinol. Phytyl diphosphate + Homogentisate <=> 2-Methyl-6-phytylquinol + Diphosphate + CO2 (R07500, EC 2.5.1.115). Catalysed by homogentisate phytyltransferase / homogentisate geranylgeranyltransferase: myaer102_16000.
2. 2-Methyl-6-phytylquinol => 2,3-Dimethyl-5-phytylquinol. 2-Methyl-6-phytylquinol + S-Adenosyl-L-methionine <=> 2,3-Dimethyl-5-phytylquinol + S-Adenosyl-L-homocysteine (R07501, EC 2.1.1.295). Catalysed by MPBQ/MSBQ methyltransferase: myaer102_07060, myaer102_32120.
3. 2,3-Dimethyl-5-phytylquinol <=> gamma-Tocopherol (R07502, EC 5.5.1.24). Catalysed by tocopherol cyclase: myaer102_31940.
4. gamma-Tocopherol => alpha-Tocopherol. S-Adenosyl-L-methionine + gamma-Tocopherol <=> S-Adenosyl-L-homocysteine + alpha-Tocopherol (R07236, EC 2.1.1.95). Catalysed by tocopherol O-methyltransferase: myaer102_01730.
5. From the product of step 1: 2-Methyl-6-phytylquinol <=> delta-Tocopherol (R07503, EC 5.5.1.24). Catalysed by tocopherol cyclase: myaer102_31940.
6. delta-Tocopherol => beta-Tocopherol. delta-Tocopherol + S-Adenosyl-L-methionine <=> beta-Tocopherol + S-Adenosyl-L-homocysteine (R07504, EC 2.1.1.95). Catalysed by tocopherol O-methyltransferase: myaer102_01730.
7. From the substrate of step 1: Geranylgeranyl diphosphate + Homogentisate => 6-Geranylgeranyl-2-methylbenzene-1,4-diol. Geranylgeranyl diphosphate + Homogentisate <=> Diphosphate + 6-Geranylgeranyl-2-methylbenzene-1,4-diol + CO2 (R10708, EC 2.5.1.116). Catalysed by homogentisate phytyltransferase / homogentisate geranylgeranyltransferase: myaer102_16000.
8. 6-Geranylgeranyl-2-methylbenzene-1,4-diol => 6-Geranylgeranyl-2,3-dimethylbenzene-1,4-diol. S-Adenosyl-L-methionine + 6-Geranylgeranyl-2-methylbenzene-1,4-diol <=> S-Adenosyl-L-homocysteine + 6-Geranylgeranyl-2,3-dimethylbenzene-1,4-diol (R10710, EC 2.1.1.295). Catalysed by MPBQ/MSBQ methyltransferase: myaer102_07060, myaer102_32120.
9. 6-Geranylgeranyl-2,3-dimethylbenzene-1,4-diol => gamma-Tocotrienol. gamma-Tocotrienol <=> 6-Geranylgeranyl-2,3-dimethylbenzene-1,4-diol (R10624, EC 5.5.1.24). Catalysed by tocopherol cyclase: myaer102_31940.
10. gamma-Tocotrienol => alpha-Tocotrienol. S-Adenosyl-L-methionine + gamma-Tocotrienol <=> S-Adenosyl-L-homocysteine + alpha-Tocotrienol (R10491, EC 2.1.1.95). Catalysed by tocopherol O-methyltransferase: myaer102_01730.
11. From the product of step 7: 6-Geranylgeranyl-2-methylbenzene-1,4-diol => delta-Tocotrienol. delta-Tocotrienol <=> 6-Geranylgeranyl-2-methylbenzene-1,4-diol (R10623, EC 5.5.1.24). Catalysed by tocopherol cyclase: myaer102_31940.
12. delta-Tocotrienol => beta-Tocotrienol. S-Adenosyl-L-methionine + delta-Tocotrienol <=> S-Adenosyl-L-homocysteine + beta-Tocotrienol (R10492, EC 2.1.1.95). Catalysed by tocopherol O-methyltransferase: myaer102_01730.

Pyrimidine ribonucleotide biosynthesis, UMP => UDP/UTP,CDP/CTP (module M00052, complete in this genome):
1. UMP <=> UDP. ATP + UMP <=> ADP + UDP (R00158, EC 2.7.4.22). Catalysed by uridylate kinase: pyrH (myaer102_06350).
2. UDP <=> UTP. ATP + UDP <=> ADP + UTP (R00156, EC 2.7.4.6). Catalysed by nucleoside-diphosphate kinase: myaer102_28940.
3. UTP => CTP. ATP + UTP + Ammonia <=> ADP + Orthophosphate + CTP (R00571, EC 6.3.4.2). Catalysed by CTP synthase: pyrG (myaer102_48370). Alternatively: ATP + UTP + L-Glutamine + H2O <=> ADP + Orthophosphate + CTP + L-Glutamate (R00573, EC 6.3.4.2). Catalysed by CTP synthase: pyrG.
4. CTP <=> CDP. ATP + CDP <=> ADP + CTP (R00570, EC 2.7.4.6). Catalysed by nucleoside-diphosphate kinase: myaer102_28940.

NAD biosynthesis, aspartate => quinolinate => NAD (module M00115, complete in this genome):
1. L-Aspartate => Iminoaspartate. L-Aspartate + Oxygen <=> Iminoaspartate + Hydrogen peroxide (R00481, EC 1.4.3.16). Catalysed by L-aspartate oxidase: nadB (myaer102_11470).
2. Iminoaspartate => Quinolinate. Quinolinate + 2 H2O + Orthophosphate <=> Iminoaspartate + Glycerone phosphate (R04292, EC 2.5.1.72). Catalysed by quinolinate synthase: nadA (myaer102_08410).
3. Quinolinate => Nicotinate D-ribonucleotide. Nicotinate D-ribonucleotide + Diphosphate + CO2 <=> Quinolinate + 5-Phospho-alpha-D-ribose 1-diphosphate (R03348, EC 2.4.2.19). Catalysed by nicotinate-nucleotide pyrophosphorylase (carboxylating): nadC (myaer102_51780).
4. Nicotinate D-ribonucleotide => Deamino-NAD+. ATP + Nicotinate D-ribonucleotide <=> Diphosphate + Deamino-NAD+ (R03005, EC 2.7.7.18). Catalysed by nicotinate-nucleotide adenylyltransferase: myaer102_10180.
5. Deamino-NAD+ => NAD+. ATP + Deamino-NAD+ + L-Glutamine + H2O <=> AMP + Diphosphate + NAD+ + L-Glutamate (R00257, EC 6.3.5.1). Catalysed by NAD+ synthase (glutamine-hydrolysing): myaer102_10160.

Coenzyme A biosynthesis, pantothenate => CoA (module M00120, complete in this genome):
1. Pantothenate => D-4'-Phosphopantothenate. ATP + Pantothenate <=> ADP + D-4'-Phosphopantothenate (R03018, EC 2.7.1.33). Catalysed by type III pantothenate kinase: myaer102_20110.
2. D-4'-Phosphopantothenate => (R)-4'-Phosphopantothenoyl-L-cysteine. CTP + D-4'-Phosphopantothenate + L-Cysteine <=> CMP + Diphosphate + (R)-4'-Phosphopantothenoyl-L-cysteine (R04231, EC 6.3.2.5). Catalysed by phosphopantothenoylcysteine decarboxylase / phosphopantothenate---cysteine ligase: myaer102_19240.
3. (R)-4'-Phosphopantothenoyl-L-cysteine => Pantetheine 4'-phosphate. (R)-4'-Phosphopantothenoyl-L-cysteine <=> Pantetheine 4'-phosphate + CO2 (R03269, EC 4.1.1.36). Catalysed by phosphopantothenoylcysteine decarboxylase / phosphopantothenate---cysteine ligase: myaer102_19240.
4. Pantetheine 4'-phosphate => Dephospho-CoA. ATP + Pantetheine 4'-phosphate <=> Diphosphate + Dephospho-CoA (R03035, EC 2.7.7.3). Catalysed by pantetheine-phosphate adenylyltransferase: myaer102_41410.
5. Dephospho-CoA => CoA. ATP + Dephospho-CoA <=> ADP + CoA (R00130, EC 2.7.1.24). Catalysed by dephospho-CoA kinase: myaer102_06830.

Molybdenum cofactor biosynthesis, GTP => molybdenum cofactor (module M00880, complete in this genome):
1. GTP => (8S)-3',8-Cyclo-7,8-dihydroguanosine 5'-triphosphate. GTP + S-Adenosyl-L-methionine + Reduced acceptor <=> (8S)-3',8-Cyclo-7,8-dihydroguanosine 5'-triphosphate + 5'-Deoxyadenosine + L-Methionine + Acceptor (R09394, EC 4.1.99.22). Catalysed by GTP 3',8-cyclase: moaA (myaer102_39620).
2. (8S)-3',8-Cyclo-7,8-dihydroguanosine 5'-triphosphate => Precursor Z. (8S)-3',8-Cyclo-7,8-dihydroguanosine 5'-triphosphate + H2O <=> Precursor Z + Diphosphate (R11372, EC 4.6.1.17). Catalysed by cyclic pyranopterin monophosphate synthase: moaC (myaer102_33720).
3. Precursor Z => Molybdopterin. Precursor Z + 2 Thiocarboxy-[sulfur-carrier protein] <=> Molybdopterin + 2 Sulfur-carrier protein (R09395, EC 2.8.1.12). Catalysed by molybdopterin synthase catalytic subunit: moaE (myaer102_42700).
4. Molybdopterin => Adenylated molybdopterin. ATP + Molybdopterin <=> Diphosphate + Adenylated molybdopterin (R09726, EC 2.7.7.75). Catalysed by molybdopterin adenylyltransferase: myaer102_16270.
5. Adenylated molybdopterin => Molybdoenzyme molybdenum cofactor. Adenylated molybdopterin + Molybdate <=> Molybdoenzyme molybdenum cofactor + AMP + H2O (R09735, EC 2.10.1.1). Catalysed by molybdopterin molybdotransferase: moeA (myaer102_32440).

Biotin biosynthesis, BioU pathway, pimeloyl-ACP/CoA => biotin (module M00950, complete in this genome):
1. Pimeloyl-[acyl-carrier protein] => 8-Amino-7-oxononanoate. Pimeloyl-[acyl-carrier protein] + L-Alanine <=> 8-Amino-7-oxononanoate + Acyl-carrier protein + CO2 (R10124, EC 2.3.1.47). Catalysed by 8-amino-7-oxononanoate synthase: bioF (myaer102_15090), myaer102_53970.
2. New starting compound: Pimeloyl-CoA => 8-Amino-7-oxononanoate. Pimeloyl-CoA + L-Alanine <=> 8-Amino-7-oxononanoate + CoA + CO2 (R03210, EC 2.3.1.47). Catalysed by 8-amino-7-oxononanoate synthase: bioF, myaer102_53970.
3. 8-Amino-7-oxononanoate => 8-Amino-7-(carboxyamino)nonanoate. 8-Amino-7-oxononanoate + Protein lysine + CO2 <=> 8-Amino-7-(carboxyamino)nonanoate + [Protein]-(S)-2-amino-6-oxohexanoate (R12935, EC 2.6.1.121). Catalysed by 8-amino-7-oxononanoate carboxylating dehydrogenase: myaer102_24930.
4. 8-Amino-7-(carboxyamino)nonanoate => Dethiobiotin. 8-Amino-7-(carboxyamino)nonanoate + ATP <=> Dethiobiotin + ADP + Orthophosphate (R12934, EC 6.3.3.3). Catalysed by dethiobiotin synthetase: myaer102_23870.
5. Dethiobiotin => Biotin. Dethiobiotin + Sulfur donor + 2 S-Adenosyl-L-methionine + 2 e- + 2 H+ <=> Biotin + 2 L-Methionine + 2 5'-Deoxyadenosine (R01078, EC 2.8.1.6). Catalysed by biotin synthase: bioB (myaer102_35240).

Adenine ribonucleotide biosynthesis, IMP => ADP,ATP (module M00049, complete in this genome):
1. IMP => N6-(1,2-Dicarboxyethyl)-AMP. GTP + IMP + L-Aspartate <=> GDP + Orthophosphate + N6-(1,2-Dicarboxyethyl)-AMP (R01135, EC 6.3.4.4). Catalysed by adenylosuccinate synthase: purA (myaer102_52740).
2. N6-(1,2-Dicarboxyethyl)-AMP => AMP. N6-(1,2-Dicarboxyethyl)-AMP <=> Fumarate + AMP (R01083, EC 4.3.2.2). Catalysed by adenylosuccinate lyase: purB (myaer102_06020).
3. AMP => ADP. ATP + AMP <=> 2 ADP (R00127, EC 2.7.4.3). Catalysed by adenylate kinase: adk (myaer102_29440).
4. ADP => ATP. ATP + NDP <=> ADP + Nucleoside triphosphate (R00331, EC 2.7.4.6). Catalysed by nucleoside-diphosphate kinase: myaer102_28940.

Lipoic acid biosynthesis, plants and bacteria, octanoyl-ACP => dihydrolipoyl-E2/H (module M00881, complete in this genome):
1. Octanoyl-[acp] => [Lipoyl-carrier protein E2]-N6-octanoyl-L-lysine. Octanoyl-[acp] + Lipoyl-carrier protein E2 <=> [Lipoyl-carrier protein E2]-N6-octanoyl-L-lysine + Acyl-carrier protein (R12427, EC 2.3.1.181). Catalysed by lipoyl(octanoyl) transferase: lipB (myaer102_51010).
2. [Lipoyl-carrier protein E2]-N6-octanoyl-L-lysine => Enzyme N6-(dihydrolipoyl)lysine. [Lipoyl-carrier protein E2]-N6-octanoyl-L-lysine + [Fe-S] cluster scaffold protein carrying a [4Fe-4S]2+ cluster + 2 S-Adenosyl-L-methionine + 2 Reduced [2Fe-2S] ferredoxin + 8 H+ <=> Enzyme N6-(dihydrolipoyl)lysine + [Fe-S] cluster scaffold protein + 2 Hydrogen sulfide + 4 Fe2+ + 2 L-Methionine + 2 5'-Deoxyadenosine + 2 Oxidized [2Fe-2S] ferredoxin (R12423, EC 2.8.1.8). Catalysed by lipoyl synthase: myaer102_26520, myaer102_42680.
3. From the substrate of step 1: Octanoyl-[acp] => [Glycine cleavage system H]-N6-octanoyl-L-lysine. Octanoyl-[acp] + Glycine cleavage system H <=> [Glycine cleavage system H]-N6-octanoyl-L-lysine + Acyl-carrier protein (R12428, EC 2.3.1.181). Catalysed by lipoyl(octanoyl) transferase: lipB.
4. [Glycine cleavage system H]-N6-octanoyl-L-lysine => Dihydrolipoylprotein. [Glycine cleavage system H]-N6-octanoyl-L-lysine + [Fe-S] cluster scaffold protein carrying a [4Fe-4S]2+ cluster + 2 S-Adenosyl-L-methionine + 2 Reduced [2Fe-2S] ferredoxin + 8 H+ <=> Dihydrolipoylprotein + [Fe-S] cluster scaffold protein + 2 Hydrogen sulfide + 4 Fe2+ + 2 L-Methionine + 2 5'-Deoxyadenosine + 2 Oxidized [2Fe-2S] ferredoxin (R12424, EC 2.8.1.8). Catalysed by lipoyl synthase: myaer102_26520, myaer102_42680.

Cobalamin biosynthesis, anaerobic, uroporphyrinogen III => sirohydrochlorin => cobyrinate a,c-diamide (module M00924, partly present):
1. Uroporphyrinogen III => Precorrin 2. 2 S-Adenosyl-L-methionine + Uroporphyrinogen III <=> 2 S-Adenosyl-L-homocysteine + Precorrin 2 (R03194, EC 2.1.1.107). Catalysed by uroporphyrin-III C-methyltransferase: myaer102_20710; uroporphyrinogen III methyltransferase / synthase: cobA.
2. Precorrin 2 => Sirohydrochlorin. Reaction R03947. No gene is listed for this step.
3. Sirohydrochlorin => Cobalt-sirohydrochlorin. Sirohydrochlorin + Cobalt ion <=> Cobalt-sirohydrochlorin + 2 H+ (R05807, EC 4.99.1.3). Catalysed by sirohydrochlorin cobaltochelatase: cbiX (myaer102_40250).
4. Cobalt-sirohydrochlorin => Cobalt-factor III. Cobalt-sirohydrochlorin + S-Adenosyl-L-methionine <=> Cobalt-factor III + S-Adenosyl-L-homocysteine (R05808, EC 2.1.1.151). Catalysed by precorrin-2/cobalt-factor-2 C20-methyltransferase: cobI (myaer102_37810).
5. Cobalt-factor III => Cobalt-precorrin 4. S-Adenosyl-L-methionine + Cobalt-factor III + Reduced acceptor <=> S-Adenosyl-L-homocysteine + Cobalt-precorrin 4 + Acceptor (R11580, EC 2.1.1.272). Catalysed by cobalt-precorrin 5A hydrolase / cobalt-factor III methyltransferase / precorrin-3B C17-methyltransferase: cobJ_2 (myaer102_16530).
6. Cobalt-precorrin 4 => Cobalt-precorrin 5A. Cobalt-precorrin 4 + S-Adenosyl-L-methionine <=> Cobalt-precorrin 5A + S-Adenosyl-L-homocysteine (R05810, EC 2.1.1.271). Catalysed by precorrin-4/cobalt-precorrin-4 C11-methyltransferase: cobM (myaer102_02410).
7. Cobalt-precorrin 5A => Cobalt-precorrin 5B. Cobalt-precorrin 5A + H2O <=> Cobalt-precorrin 5B + Acetaldehyde (R07772, EC 3.7.1.12). Catalysed by cobalt-precorrin 5A hydrolase: cobJ_1 (myaer102_03380); cobalt-precorrin 5A hydrolase / cobalt-factor III methyltransferase / precorrin-3B C17-methyltransferase: cobJ_2.
8. Cobalt-precorrin 5B => Cobalt-precorrin 6. Cobalt-precorrin 5B + S-Adenosyl-L-methionine <=> Cobalt-precorrin 6 + S-Adenosyl-L-homocysteine (R07773, EC 2.1.1.195). Catalysed by cobalt-precorrin-5B (C1)-methyltransferase: cbiD (myaer102_50560).
9. Cobalt-precorrin 6 => Cobalt-dihydro-precorrin 6. Cobalt-precorrin 6 + NADH + H+ <=> Cobalt-dihydro-precorrin 6 + NAD+ (R05812, EC 1.3.1.106). Catalysed by precorrin-6A/cobalt-precorrin-6A reductase: cbiJ (myaer102_12070).
10. Cobalt-dihydro-precorrin 6 => Cobalt-precorrin 7. Cobalt-dihydro-precorrin 6 + S-Adenosyl-L-methionine <=> Cobalt-precorrin 7 + S-Adenosyl-L-homocysteine + CO2 (R07774, EC 2.1.1.196). Catalysed by precorrin-6B C5,15-methyltransferase / cobalt-precorrin-6B C5,C15-methyltransferase: myaer102_37750; cobalt-precorrin-6B (C15)-methyltransferase: myaer102_27710.
11. Cobalt-precorrin 7 => Cobalt-precorrin 8. Cobalt-precorrin 7 + S-Adenosyl-L-methionine <=> Cobalt-precorrin 8 + S-Adenosyl-L-homocysteine (R07775, EC 2.1.1.289). Catalysed by precorrin-6B C5,15-methyltransferase / cobalt-precorrin-6B C5,C15-methyltransferase: myaer102_37750.
12. Cobalt-precorrin 8 <=> Cobyrinate (R05814, EC 5.4.99.60). Catalysed by precorrin-8X/cobalt-precorrin-8 methylmutase: cobH (myaer102_37800).
13. Cobyrinate => Cob(II)yrinate a,c diamide. Cobyrinate + 2 L-Glutamine + 2 ATP + 2 H2O <=> Cob(II)yrinate a,c diamide + 2 L-Glutamate + 2 ADP + 2 Orthophosphate (R05815, EC 6.3.5.11). Catalysed by cobyrinic acid a,c-diamide synthase: cobB (myaer102_40810).

Cobalamin biosynthesis, cobyrinate a,c-diamide => cobalamin (module M00122, partly present):
1. Cob(II)yrinate a,c diamide => Adenosyl cobyrinate a,c diamide. 2 ATP + 2 Cob(II)yrinate a,c diamide + [Reduced NADPH---hemoprotein reductase] <=> 2 Triphosphate + 2 Adenosyl cobyrinate a,c diamide + [Oxidized NADPH---hemoprotein reductase] (R12184, EC 2.5.1.17). Catalysed by cob(I)alamin adenosyltransferase: cobO (myaer102_51510).
2. Adenosyl cobyrinate a,c diamide => Adenosyl cobyrinate hexaamide. Adenosyl cobyrinate a,c diamide + 4 L-Glutamine + 4 ATP + 4 H2O <=> Adenosyl cobyrinate hexaamide + 4 L-Glutamate + 4 Orthophosphate + 4 ADP (R05225, EC 6.3.5.10). Catalysed by adenosylcobyric acid synthase: cobQ (myaer102_29350).
3. Adenosyl cobyrinate hexaamide => Adenosyl cobinamide. ATP + Adenosyl cobyrinate hexaamide + (R)-1-Aminopropan-2-ol <=> ADP + Orthophosphate + Adenosyl cobinamide (R07302, EC 6.3.1.10). Catalysed by adenosylcobinamide-phosphate synthase: cobD (myaer102_10400).
4. Adenosyl cobinamide => Adenosyl cobinamide phosphate. Adenosyl cobinamide + ATP <=> Adenosyl cobinamide phosphate + ADP (R05221, EC 2.7.1.156). Catalysed by adenosylcobinamide kinase / adenosylcobinamide-phosphate guanylyltransferase: cobP (myaer102_11820). Alternatively: Adenosyl cobinamide + GTP <=> Adenosyl cobinamide phosphate + GDP (R06558, EC 2.7.1.156). Catalysed by adenosylcobinamide kinase / adenosylcobinamide-phosphate guanylyltransferase: cobP.
* Alternative to steps 3-4: Adenosyl cobyrinate hexaamide => Adenosyl cobinamide phosphate. Adenosyl cobyrinate hexaamide + D-1-Aminopropan-2-ol O-phosphate + ATP <=> Adenosyl cobinamide phosphate + ADP + Orthophosphate (R06529, EC 6.3.1.10). Catalysed by adenosylcobinamide-phosphate synthase: cobD.
5. Adenosyl cobinamide phosphate => Adenosine-GDP-cobinamide. Adenosyl cobinamide phosphate + GTP <=> Adenosine-GDP-cobinamide + Diphosphate (R05222, EC 2.7.7.62). Catalysed by adenosylcobinamide kinase / adenosylcobinamide-phosphate guanylyltransferase: cobP.
6. New starting compound: Dimethylbenzimidazole => N1-(5-Phospho-alpha-D-ribosyl)-5,6-dimethylbenzimidazole. Reaction R04148. No gene is listed for this step.
7. N1-(5-Phospho-alpha-D-ribosyl)-5,6-dimethylbenzimidazole => alpha-Ribazole. N1-(5-Phospho-alpha-D-ribosyl)-5,6-dimethylbenzimidazole + H2O <=> alpha-Ribazole + Orthophosphate (R04594, EC 3.1.3.73). Catalysed by alpha-ribazole phosphatase: myaer102_47400; ribonuclease H / adenosylcobalamin/alpha-ribazole phosphatase: myaer102_25750.
8. Adenosine-GDP-cobinamide + alpha-Ribazole => Cobamide coenzyme. Cobamide coenzyme + GMP <=> Adenosine-GDP-cobinamide + alpha-Ribazole (R05223, EC 2.7.8.26). Catalysed by adenosylcobinamide-GDP ribazoletransferase: myaer102_06140.

Phylloquinone biosynthesis, chorismate (+ phytyl-PP) => phylloquinol (module M00932, partly present):
1. Chorismate <=> Isochorismate (R01717, EC 5.4.4.2). Catalysed by menaquinone-specific isochorismate synthase: myaer102_37060.
2. Isochorismate => 2-Succinyl-5-enolpyruvyl-6-hydroxy-3-cyclohexene-1-carboxylate. Isochorismate + 2-Oxoglutarate <=> 2-Succinyl-5-enolpyruvyl-6-hydroxy-3-cyclohexene-1-carboxylate + CO2 (R08165, EC 2.2.1.9). Catalysed by 2-succinyl-5-enolpyruvyl-6-hydroxy-3-cyclohexene-1-carboxylate synthase: menD (myaer102_03400).
3. 2-Succinyl-5-enolpyruvyl-6-hydroxy-3-cyclohexene-1-carboxylate => (1R,6R)-6-Hydroxy-2-succinylcyclohexa-2,4-diene-1-carboxylate. Reaction R08166. No gene is listed for this step.
4. (1R,6R)-6-Hydroxy-2-succinylcyclohexa-2,4-diene-1-carboxylate => 2-Succinylbenzoate. 2-Succinylbenzoate + H2O <=> (1R,6R)-6-Hydroxy-2-succinylcyclohexa-2,4-diene-1-carboxylate (R04031, EC 4.2.1.113). Catalysed by o-succinylbenzoate synthase: myaer102_30590.
5. 2-Succinylbenzoate => 2-Succinylbenzoyl-CoA. ATP + 2-Succinylbenzoate + CoA <=> AMP + Diphosphate + 2-Succinylbenzoyl-CoA (R04030, EC 6.2.1.26). Catalysed by o-succinylbenzoate---CoA ligase: menE (myaer102_30580).
6. 2-Succinylbenzoyl-CoA => 1,4-Dihydroxy-2-naphthoyl-CoA. 2-Succinylbenzoyl-CoA <=> 1,4-Dihydroxy-2-naphthoyl-CoA + H2O (R07263, EC 4.1.3.36). Catalysed by naphthoate synthase: menB (myaer102_19640).
7. 1,4-Dihydroxy-2-naphthoyl-CoA => 1,4-Dihydroxy-2-naphthoate. 1,4-Dihydroxy-2-naphthoyl-CoA + H2O <=> 1,4-Dihydroxy-2-naphthoate + CoA (R07262, EC 3.1.2.28). Catalysed by 1,4-dihydroxy-2-naphthoyl-CoA hydrolase: myaer102_42890.
8. 1,4-Dihydroxy-2-naphthoate => 2-Carboxy-1,4-naphthoquinone. Reaction R12254. No gene is listed for this step.
9. 2-Carboxy-1,4-naphthoquinone + Phytyl diphosphate => 2-Phytyl-1,4-naphthoquinone. Phytyl diphosphate + 2-Carboxy-1,4-naphthoquinone <=> 2-Phytyl-1,4-naphthoquinone + Diphosphate + CO2 (R12255, EC 2.5.1.130). Catalysed by 2-carboxy-1,4-naphthoquinone phytyltransferase: menA (myaer102_10780).
10. 2-Phytyl-1,4-naphthoquinone => Demethylphylloquinol. 2-Phytyl-1,4-naphthoquinone + NADPH + H+ <=> Demethylphylloquinol + NADP+ (R11061, EC 1.6.5.12). Catalysed by demethylphylloquinone reductase: ndbB2 (myaer102_17350), ndbB1 (myaer102_34460).
11. Demethylphylloquinol => Phylloquinol. Demethylphylloquinol + S-Adenosyl-L-methionine <=> Phylloquinol + S-Adenosyl-L-homocysteine (R04994, EC 2.1.1.329). Catalysed by demethylphylloquinol methyltransferase: ubiE (myaer102_12660).

Cobalamin biosynthesis, aerobic, uroporphyrinogen III => precorrin 2 => cobyrinate a,c-diamide (module M00925, partly present):
1. Uroporphyrinogen III => Precorrin 2. Reaction R03194 (myaer102_20710, cobA), as in step 1 of module M00924.
2. Precorrin 2 => Precorrin 3A. S-Adenosyl-L-methionine + Precorrin 2 <=> S-Adenosyl-L-homocysteine + Precorrin 3A + H+ (R03948, EC 2.1.1.130). Catalysed by precorrin-2/cobalt-factor-2 C20-methyltransferase: cobI.
3. Precorrin 3A => Precorrin 3B. Reaction R05217. No gene is listed for this step.
4. Precorrin 3B => Precorrin 4. S-Adenosyl-L-methionine + Precorrin 3B <=> S-Adenosyl-L-homocysteine + Precorrin 4 (R05180, EC 2.1.1.131). Catalysed by cobalt-precorrin 5A hydrolase / cobalt-factor III methyltransferase / precorrin-3B C17-methyltransferase: cobJ_2.
5. Precorrin 4 => Precorrin 5. S-Adenosyl-L-methionine + Precorrin 4 <=> S-Adenosyl-L-homocysteine + Precorrin 5 (R05181, EC 2.1.1.133). Catalysed by precorrin-4/cobalt-precorrin-4 C11-methyltransferase: cobM.
6. Precorrin 5 => Precorrin 6X. Reaction R05219. No gene is listed for this step.
